Lactobacillus coryniformis subsp coryniformis KCTC 3167 (ModelSEED/AGORA2_models): Reactions with no subsystem
Organism: Loigolactobacillus coryniformis
10 reactions and 19 genes.

- Acetyl-CoA + H2O + 2,3,4,5-Tetrahydrodipicolinate <-> N Acetyl L 2 amino 6 oxopimelate + CoA in the cytoplasm. apolipoprotein N acyl transferase (EC 2.3.1.-), encoded by LACCS_RS0107125.
- 2-Carboxy-2,5-dihydro-5-oxofuran-2-acetate + H+ -> 5-Oxo-4,5-dihydrofuran-2-acetate + CO2 in the cytoplasm. 4-carboxymuconolactone decarboxylase (EC 4.1.1.44), encoded by LACCS_RS0109450.
- Malonate + H+ -> Acetate + CO2 in the cytoplasm. Malonate decarboxylase (EC 4.1.1.89), encoded by LACCS_RS14805 and unknown gene and LACCS_RS0110925 and LACCS_RS0110930 and LACCS_RS0110920 and LACCS_RS0110910 and LACCS_RS0110905.
- O-Acetyl-L-homoserine + Reduced thioredoxin + thiosulfate(2-) <-> Acetate + H+ + L-homocysteine + Sulfite + Oxidized thioredoxin in the cytoplasm. O-Acetyl-L-homoserine acetate-lyase (EC 2.5.1.49), encoded by LACCS_RS0111880 or LACCS_RS0100990.
- H2O + Peptide-L-methionine + Oxidized thioredoxin <-> Peptide-L-methionine (R)-S-oxide + Reduced thioredoxin in the cytoplasm. Peptide-methionine thioredoxin-disulfide S-oxidoreductase, encoded by LACCS_RS0104790.
- H+ + O2 + phosphate + Pyruvate -> Acetyl phosphate + CO2 + Hydrogen peroxide in the cytoplasm. pyruvate oxidase (EC 1.2.3.3), encoded by LACCS_RS0113470 or LACCS_RS0112465.
- Glycerol 3-phosphate + Stearoyl-CoA (n-C18:0CoA) -> 1-octadecanoyl-sn-glycerol 3-phosphate + CoA in the cytoplasm. Stearoyl-glycerol-3-phosphate O-acyltransferase, encoded by LACCS_RS0103735 and LACCS_RS0109170.
- ATP + D-glycerate -> 3-Phospho-D-glycerate + ADP + H+ in the cytoplasm. ATP:(R)-Glycerate 3-Phosphotransferase Ec:2.7.1.31, encoded by LACCS_RS0105145 or LACCS_RS0108460 or LACCS_RS0113845.
- Formamidopyrimidine nucleoside triphosphate + H2O -> 2,5-Diaminopyrimidine nucleoside triphosphate + Formate + H+ in the cytoplasm. Formamidopyrimidine Nucleoside Triphosphate 7, 8-8, 9-Dihydrolase (EC 3.5.4.16), encoded by LACCS_RS0107100.
- 0.0079397 10-Formyltetrahydrofolate + 0.0079397 2-Demethylmenaquinone 8 + 0.0079397 5-Methyltetrahydrofolate + 0.0079397 acyl carrier protein + 0.0018061 Peptidoglycan polymer (n subunits) + 0.0079397 Adenosylcobalamin + 0.0018061 Anteisoheptadecanoyllipoteichoic acid (n=24), linked, unsubstituted + 0.0018061 Anteisoheptadecanoyllipoteichoic acid (n=24), linked, N-acetyl-D-glucosamine + 0.0018061 Anteisoheptadecanoyllipoteichoic acid (n=24), linked, D-alanine substituted + 0.0018061 Anteisoheptadecanoyllipoteichoic acid (n=24), linked, glucose substituted + 0.26756 L-alanine + 0.0079397 S-Adenosyl-L-methionine + 0.1934 L-arginine + 0.14833 L-asparagine + 0.14833 L-aspartate + 41.2914 ATP + 0.0079397 calcium(2+) + 0.0079397 Chloride + 0.0085871 cardiolipin (tetraoctadecanoyl, n-C18:0) + 0.0085871 cardiolipin (14-methyl-hexadecanoyl, anteiso-C17) + 0.0085871 cardiolipin (15-methyl-hexadecanoyl, iso-C17) + 0.0079397 CoA + 0.0079397 Co2+ + 0.026124 CTP + 0.0079397 Cu2+ + 0.056954 L-cysteine + 0.014216 dATP + 0.012658 dCTP + 0.012658 dGTP + DNA replication + 0.014216 dTTP + 0.0079397 FAD + 0.0079397 Fe2+ + 0.0079397 Fe3+ + 0.261 L-glutamine + 0.261 L-glutamate + 0.40933 Glycine + 0.0018061 glycerol teichoic acid (n=45), linked, unsubstituted + 0.0018061 glycerol teichoic acid (n=45), linked, D-ala substituted + 0.0018061 glycerol teichoic acid (n=45), linked, glucose substituted + 0.0079397 Reduced glutathione + 0.042403 GTP + 41.257 H+ + 0.081948 L-histidine + 0.0018061 Isoheptadecanoyllipoteichoic acid (n=24), linked, unsubstituted + 0.0018061 Isoheptadecanoyllipoteichoic acid (n=24), linked, N-acetyl-D-glucosamine + 0.0018061 Isoheptadecanoyllipoteichoic acid (n=24), linked, D-alanine substituted + 0.0018061 Isoheptadecanoyllipoteichoic acid (n=24), linked, glucose substituted + 0.27043 L-isoleucine + 0.0079397 potassium + 0.34746 L-leucine + 0.3237 L-lysine + 0.1135 L-methionine + 0.0079397 magnesium + 0.0079397 Mn2+ + 0.0079397 Menaquinone 8 + 0.0079397 NAD+ + 0.0079397 NADP+ + 0.0085871 phosphatidylethanolamine (dioctadecanoyl, n-C18:0) + 0.0085871 Phosphatidylethanolamine (14-methyl-hexadecanoyl, anteiso-C17) + 0.0085871 Phosphatidylethanolamine (15-methyl-hexadecanoyl, iso-C17) + 0.0085871 Phosphatidylglycerol (dioctadecanoyl, n-C18:0) + 0.0085871 Phosphatidylglycerol (14-methyl-hexadecanoyl, anteiso-C17) + 0.0085871 Phosphatidylglycerol (15-methyl-hexadecanoyl, iso-C17) + 0.17619 L-phenylalanine + 0.0079397 Protoheme + 0.16103 L-proline + Protein biosynthesis + 0.0079397 Putrescine + 0.0079397 Pyridoxal 5-phosphate + 0.0079397 Ubiquinone-8 + 0.0079397 Riboflavin + RNA transcription + 0.21675 L-serine + 0.0079397 Siroheme + 0.0079397 sulfate + 0.0079397 Spermidine + 0.0018061 Stearoyllipoteichoic acid (n=24), linked, unsubstituted + 0.0018061 Stearoyllipoteichoic acid (n=24), linked, N-acetyl-D-glucosamine + 0.0018061 Stearoyllipoteichoic acid (n=24), linked, D-alanine substituted + 0.0018061 Stearoyllipoteichoic acid (n=24), linked, glucose substituted + 0.0018061 minor teichoic acid (acetylgalactosamine glucose phosphate, n=30) + 0.0079397 5,6,7,8-Tetrahydrofolate + 0.0079397 Thiamine diphosphate + 0.18684 L-threonine + 0.054496 L-tryptophan + 0.11104 L-tyrosine + 0.0018061 Undecaprenyl diphosphate + 0.028225 UTP + 0.30772 L-valine + 0.0079397 Zinc -> 0.0072242 Peptidoglycan polymer (n-1 subunits) + 41.257 ADP + 0.0079397 apoprotein + Produced biomass + 0.0079397 Cobinamide + 0.0079397 5,6-Dimethylbenzimidazole + 45.354 H2O + 41.2491 phosphate + 0.1849 Diphosphate in the cytoplasm. bio1, no gene assigned.